Reactions with no subsystem in Rhizobium leguminosarum bv phaseoli 4292
Subsystem of AGORA2 Rhizobium leguminosarum bv phaseoli 4292, a genome-scale metabolic model of Rhizobium leguminosarum bv phaseoli 4292, version 2.01. It holds 22 reactions and 27 genes.

1. ATP synthase (four protons for one ATP), periplasmatic
   ADP [cytosol] + 4 H+ [periplasm] + phosphate [cytosol] → ATP [cytosol] + H2O [cytosol] + 3 H+ [cytosol]

2. cytochrome-c oxidase (2 protons), EC 1.9.3.1
   2 Ferrocytochrome C + 2 H+ + 0.5 O2 → 2 Ferricytochrome c + H2O  (cytosol)
   Genes: RLEG18_RS0109450 or RLEG18_RS0123355 or (RLEG18_RS0136075 or RLEG18_RS0120820) or RLEG18_RS0109445 or RLEG18_RS0109455 or RLEG18_RS0114790 or RLEG18_RS0123360 or RLEG18_RS0109440 or (RLEG18_RS0120825 or RLEG18_RS0136080) or (RLEG18_RS0136085 or RLEG18_RS0120830) or (RLEG18_RS0136090 or RLEG18_RS0120835) or RLEG18_RS0123380

3. cytochrome-c oxidase (H+/e- = 2), periplasmatic
   2 Ferrocytochrome C [cytosol] + 6 H+ [cytosol] + 0.5 O2 [cytosol] → 2 Ferricytochrome c [cytosol] + H2O [cytosol] + 4 H+ [periplasm]

4. cytochrome oxidase bd (ubiquinol-8: 2 protons), periplasmatic
   2 H+ [cytosol] + 0.5 O2 [cytosol] + Ubiquinol-8 [cytosol] → H2O [cytosol] + 2 H+ [periplasm] + Ubiquinone-8 [cytosol]

5. FMNH2-dependent monooxygenase, EC 1.14.14.5
   Reduced FMN + Isethionic acid + O2 → FMN + glycolaldehyde + H2O + H+ + Sulfite  (cytosol)
   Genes: RLEG18_RS0107915 or RLEG18_RS0125675 or RLEG18_RS0104605 or RLEG18_RS0132620

6. FMNH2-dependent monooxygenase (methanesulfonate), EC 1.14.14.34, 1.14.14.5, 1.14.14.
   Reduced FMN + methanesulfonate + O2 → formaldehyde + FMN + H2O + H+ + Sulfite  (cytosol)
   Genes: RLEG18_RS0107915 or RLEG18_RS0132620 or RLEG18_RS0125675 or RLEG18_RS0104605

7. FMNH2-dependent monooxygenase (ethanesulfonate)
   ethanesulfonate + Reduced FMN + O2 → Acetaldehyde + FMN + H2O + H+ + Sulfite  (cytosol)
   Genes: RLEG18_RS0104605 or RLEG18_RS0125675 or RLEG18_RS0132620 or RLEG18_RS0107915

8. FMNH2-dependent monooxygenase (butanesulfonate), EC 1.14.14.5
   butanesulfonate + Reduced FMN + O2 → Butanal + FMN + H2O + H+ + Sulfite  (cytosol)
   Genes: RLEG18_RS0125675 or RLEG18_RS0104605 or RLEG18_RS0132620 or RLEG18_RS0107915

9. FMN-dependent monooxygenase (hexanesulfonate)
   Reduced FMN + hexanesulfonate + O2 → FMN + H2O + H+ + hexanal + Sulfite  (cytosol)
   Genes: RLEG18_RS0107915 or RLEG18_RS0125675 or RLEG18_RS0104605 or RLEG18_RS0132620

10. FMNH2-dependent monooxygenase (sulfoacetate)
   Reduced FMN + O2 + sulfoacetate → FMN + glyoxylate + H2O + H+ + Sulfite  (cytosol)
   Genes: RLEG18_RS0132620 or RLEG18_RS0104605 or RLEG18_RS0125675 or RLEG18_RS0107915

11. ferredoxin oxidoreductase, EC 1.18.1.2
   Reduced ferredoxin + NADP+ ⇌ Oxidized ferredoxin + H+ + NADPH  (cytosol)
   Genes: RLEG18_RS0105965

12. hydrogenase (ubiquinone-8: 2 protons), periplasmatic
   Hydrogen [cytosol] + 2 H+ [cytosol] + Ubiquinone-8 [cytosol] → 2 H+ [periplasm] + Ubiquinol-8 [cytosol]

13. NADH dehydrogenase (ubiquinone-8 ), EC 1.6.5.3
   H+ + NADH + Ubiquinone-8 → NAD+ + Ubiquinol-8  (cytosol)
   Genes: RLEG18_RS0117190 or RLEG18_RS0110215 or RLEG18_RS0134885

14. NADH dehydrogenase (ubiquinone-8 & 3.5 protons), periplasmatic
   4.5 H+ [cytosol] + NADH [cytosol] + Ubiquinone-8 [cytosol] → 3.5 H+ [periplasm] + NAD+ [cytosol] + Ubiquinol-8 [cytosol]

15. NADH dehydrogenase (demethylmenaquinone-8 & 0 protons), EC 1.6.5.3
   2-Demethylmenaquinone 8 + H+ + NADH → 2-Demethylmenaquinol 8 + NAD+  (cytosol)
   Genes: RLEG18_RS0134885 or RLEG18_RS0117190 or RLEG18_RS0110215

16. Nitrate reductase (Ubiquinol-8), periplasmatic
   2 H+ [cytosol] + Nitrate [cytosol] + Ubiquinol-8 [cytosol] → H2O [cytosol] + 2 H+ [periplasm] + Nitrite [cytosol] + Ubiquinone-8 [cytosol]

17. nitrite Reductase (NADH), EC 1.7.1.15
   5 H+ + 3 NADH + Nitrite → 2 H2O + 3 NAD+ + Ammonium  (cytosol)
   Genes: RLEG18_RS0104570 and RLEG18_RS0104560 and RLEG18_RS0104565

18. Nitrite reductase (NADP), EC 1.7.1.4
   5 H+ + 3 NADPH + Nitrite → 2 H2O + 3 NADP+ + Ammonium  (cytosol)
   Genes: RLEG18_RS0104570 or RLEG18_RS0104565

19. cytochrome oxidase bd (menaquinol-8: 2 protons), periplasmatic
   2 H+ [cytosol] + Menaquinol 8 [cytosol] + 0.5 O2 [cytosol] → H2O [cytosol] + 2 H+ [periplasm] + Menaquinone 8 [cytosol]

20. NADH dehydrogenase (menaquinone-8 & 0 protons), EC 1.6.5.3
   H+ + Menaquinone 8 + NADH → Menaquinol 8 + NAD+  (cytosol)
   Genes: RLEG18_RS0110215 or RLEG18_RS0117190 or RLEG18_RS0134885

21. Nitrate reductase (Menaquinol-8), periplasmatic
   2 H+ [cytosol] + Menaquinol 8 [cytosol] + Nitrate [cytosol] → H2O [cytosol] + 2 H+ [periplasm] + Menaquinone 8 [cytosol] + Nitrite [cytosol]

22. bio1
   0.0079397 10-Formyltetrahydrofolate + 0.0079397 2-Demethylmenaquinone 8 + 0.0079397 5-Methyltetrahydrofolate + 0.0079397 acyl carrier protein + 0.0018061 Peptidoglycan polymer (n subunits) + 0.0079397 Adenosylcobalamin + 0.26756 L-alanine + 0.0079397 S-Adenosyl-L-methionine + 0.1934 L-arginine + 0.14833 L-asparagine + 0.14833 L-aspartate + 41.2914 ATP + 0.0079397 calcium(2+) + 0.0079397 Chloride + 0.0085871 cardiolipin (tetraoctadecanoyl, n-C18:0) + 0.0085871 cardiolipin (14-methyl-hexadecanoyl, anteiso-C17) + 0.0085871 cardiolipin (15-methyl-hexadecanoyl, iso-C17) + 0.0079397 CoA + 0.0079397 Co2+ + 0.025039 core oligosaccharide lipid A + 0.026124 CTP + 0.0079397 Cu2+ + 0.056954 L-cysteine + 0.01056 dATP + 0.01631 dCTP + 0.01631 dGTP + DNA replication + 0.02504 dTDP-L-rhamnose + 0.01056 dTTP + 0.0079397 FAD + 0.0079397 Fe2+ + 0.0079397 Fe3+ + 0.261 L-glutamine + 0.261 L-glutamate + 0.40933 Glycine + 0.0079397 Reduced glutathione + 0.042403 GTP + 41.257 H+ + 0.081948 L-histidine + 0.27043 L-isoleucine + 0.0079397 potassium + 0.02504 KDO(2)-lipid IV(A) with laurate + 0.34746 L-leucine + 0.3237 L-lysine + 0.1135 L-methionine + 0.0079397 magnesium + 0.0079397 Mn2+ + 0.0079397 Menaquinone 8 + 0.0079397 NAD+ + 0.0079397 NADP+ + 0.0085871 phosphatidylethanolamine (dioctadecanoyl, n-C18:0) + 0.0085871 Phosphatidylethanolamine (14-methyl-hexadecanoyl, anteiso-C17) + 0.0085871 Phosphatidylethanolamine (15-methyl-hexadecanoyl, iso-C17) + 0.0085871 Phosphatidylglycerol (dioctadecanoyl, n-C18:0) + 0.0085871 Phosphatidylglycerol (14-methyl-hexadecanoyl, anteiso-C17) + 0.0085871 Phosphatidylglycerol (15-methyl-hexadecanoyl, iso-C17) + 0.17619 L-phenylalanine + 0.0079397 Protoheme + 0.16103 L-proline + Protein biosynthesis + 0.0079397 Putrescine + 0.0079397 Pyridoxal 5-phosphate + 0.0079397 Ubiquinone-8 + 0.0079397 Riboflavin + RNA transcription + 0.21675 L-serine + 0.0079397 Siroheme + 0.0079397 sulfate + 0.0079397 Spermidine + 0.0079397 5,6,7,8-Tetrahydrofolate + 0.0079397 Thiamine diphosphate + 0.18684 L-threonine + 0.054496 L-tryptophan + 0.11104 L-tyrosine + 0.0018061 Undecaprenyl diphosphate + 0.028225 UTP + 0.30772 L-valine + 0.0079397 Zinc → 0.0072242 Peptidoglycan polymer (n-1 subunits) + 41.257 ADP + 0.0079397 apoprotein + Produced biomass + 0.0079397 Cobinamide + 0.0079397 5,6-Dimethylbenzimidazole + 45.354 H2O + 41.2491 phosphate + 0.18489 Diphosphate  (cytosol)